Cardiolipin Biosynthesis CL(14:0/18:0/18:0/16:0) (SMP0200556)

Organism: Homo sapiens
Category: Metabolite Pathway / Metabolic

Summary:
Cardiolipin (CL) is an important component of the inner mitochondrial membrane where it constitutes about 20% of the total lipid composition. It is essential for the optimal function of numerous enzymes that are involved in mitochondrial energy metabolism (Wikipedia). Cardiolipin biosynthesis occurs mainly in the mitochondria, but there also exists an alternative synthesis route for CDP-diacylglycerol that takes place in the endoplasmic reticulum. This second route may supplement this pathway. All membrane-localized enzymes are coloured dark green in the image. First, dihydroxyacetone phosphate (or glycerone phosphate) from glycolysis is used by the cytosolic enzyme glycerol-3-phosphate dehydrogenase [NAD(+)] to synthesize sn-glycerol 3-phosphate. Second, the mitochondrial outer membrane enzyme glycerol-3-phosphate acyltransferase esterifies an acyl-group to the sn-1 position of sn-glycerol 3-phosphate to form 1-acyl-sn-glycerol 3-phosphate (lysophosphatidic acid or LPA). Third, the enzyme 1-acyl-sn-glycerol-3-phosphate acyltransferase converts LPA into phosphatidic acid (PA or 1,2-diacyl-sn-glycerol 3-phosphate) by esterifying an acyl-group to the sn-2 position of the glycerol backbone. PA is then transferred to the inner mitochondrial membrane to continue cardiolipin synthesis. Fourth, magnesium-dependent phosphatidate cytidylyltransferase catalyzes the conversion of PA into CDP-diacylglycerol. Fifth, CDP-diacylglycerol--glycerol-3-phosphate 3-phosphatidyltransferase synthesizes phosphatidylglycerophosphate (PGP). Sixth, phosphatidylglycerophosphatase and protein-tyrosine phosphatase dephosphorylates PGP to form phosphatidylglycerol (PG). Last, cardiolipin synthase catalyzes the synthesis of cardiolipin by transferring a phosphatidyl group from a second CDP-diacylglycerol to PG. It requires a divalent metal cation cofactor.

Proteins:
Glycerol-3-phosphate dehydrogenase [NAD(+)], cytoplasmic (GPD1, P21695); 1-Acyl-sn-glycerol-3-phosphate acyltransferase epsilon (AGPAT5, Q9NUQ2); Phosphatidate cytidylyltransferase 2 (CDS2, O95674); CDP-diacylglycerol--glycerol-3-phosphate 3-phosphatidyltransferase, mitochondrial (PGS1, Q32NB8); Phosphatidylglycerophosphatase and protein-tyrosine phosphatase 1 (PTPMT1, Q8WUK0); Cardiolipin synthase (CRLS1, Q9UJA2); Glycerol-3-phosphate acyltransferase

Genes in the diagram:
GPAM

Metabolites:
CDP-DG(14:0/18:0); CDP-DG(18:0/16:0); Coenzyme A; Cytidine monophosphate; Cytidine triphosphate; Dihydroxyacetone phosphate; Glycerol 3-phosphate; Hydrogen Ion; LysoPA(14:0/0:0); NAD; NADH; PA(14:0/18:0); PG(16:0/16:0); PGP(14:0/18:0); Phosphate; Pyrophosphate; Stearoyl-CoA; Tetradecanoyl-CoA ; Water

Reactions among these elements:
1. Dihydroxyacetone phosphate + NADH => Glycerol 3-phosphate + NAD; catalyst: Glycerol-3-phosphate dehydrogenase [NAD(+)], cytoplasmic (GPD1)
2. CDP-DG(14:0/18:0) + Glycerol 3-phosphate => PGP(14:0/18:0) + Cytidine monophosphate; catalyst: CDP-diacylglycerol--glycerol-3-phosphate 3-phosphatidyltransferase, mitochondrial
3. Tetradecanoyl-CoA  + Glycerol 3-phosphate => Coenzyme A + LysoPA(14:0/0:0); catalyst: Glycerol-3-phosphate acyltransferase (GPAM), glycerol-3-phosphate acyltransferase
4. LysoPA(14:0/0:0) + Stearoyl-CoA => Coenzyme A + PA(14:0/18:0); catalyst: 1-Acyl-sn-glycerol-3-phosphate acyltransferase epsilon

References:
PMID 16678169, PMID 21173190, PMID 22409430, PMID 16460752, PMID 24549054, PMID 7772607, PMID 14702039, PMID 17974005